One subsystem of Gut microbiome atlas model msp_1019, a genome-scale metabolic model of Oxalobacter formigenes 1 (metagenomic species pangenome msp_1019): 3 reactions.
The model file names no subsystems; reactions are grouped by the subsystem or pathway that their identifiers have in BiGG, VMH, KEGG or MetaCyc, so a group may be only a fragment of its pathway.

reaction | equation | compartment | EC | gene rule | PMID
rxn07804 | 2 NADPH + 2 H+ + Trinitrotoluene → H2O + 2 NADP + 4-Hydroxylamino-2,6-dinitrotoluene | cytosol | 1.-.-.- | - | -
rxn07807 | 2 NADH + 2 H+ + Trinitrotoluene → H2O + 2 NAD + 4-Hydroxylamino-2,6-dinitrotoluene | cytosol | 1.-.-.- | - | -
rxn07832 | 2 NADH + 2 H+ + Trinitrotoluene ⇌ H2O + 2 NAD + 2-Hydroxylamino-4,6-dinitrotoluene | cytosol | 1.-.-.- | - | -

Subsystem: Nitrotoluene degradation